One subsystem of AGORA2 Bacillus cereus 95, a genome-scale metabolic model of Bacillus cereus 95, version 2.01: 22 reactions and 36 genes.

1. ATP:2-deoxy-5-hydroxymethylcytidine-5-diphosphate phosphotransferase
   2-Deoxy-5-hydroxymethylcytidine-5-diphosphate + ATP <-> 2-Deoxy-5-hydroxymethylcytidine-5-triphosphate + ADP  (cytosol)
   Genes: WP_000415887.1

2. Cytosine Deaminase, EC 3.5.4.1
   cytosine + H2O + H+ -> Ammonium + uracil  (cytosol)
   Genes: BCERE0016_RS22605 or BCERE0016_RS22600
   Rhea 20608; KEGG R00974; MetaNetX MNXR96927

3. Pyrimidine-Nucleoside Phosphorylase (Uracil), EC 2.4.2.2, 2.4.2.3
   phosphate + Uridine <-> alpha-D-Ribose 1-phosphate + uracil  (cytosol)
   Genes: WP_001983022.1 or BCERE0016_RS20645 or WP_001243079.1 or BCERE0016_RS09330
   Rhea 24391; KEGG R01876; MetaNetX MNXR103377

4. pyrimidine nucleoside phosphorylase cytosine, EC 2.4.2.2
   cytosine + alpha-D-Ribose 1-phosphate <-> Cytidine + phosphate  (cytosol)
   Genes: BCERE0016_RS20645 or WP_001983022.1 or WP_001243079.1 or BCERE0016_RS09330
   MetaNetX MNXR4547

5. Cytidine Deaminase, EC 3.5.4.5
   Cytidine + H2O + H+ -> Ammonium + Uridine  (cytosol)
   Genes: (BCERE0016_RS09335 or WP_001019670.1 or WP_000358536.1 or WP_001086294.1 or BCERE0016_RS21090) or BCERE0016_RS20170
   Rhea 16072; KEGG R01878; MetaNetX MNXR97039

6. dCTP aminohydrolase (dUMP-forming)
   dCTP + 2 H2O -> dUMP + Ammonium + Diphosphate  (cytosol)
   Genes: WP_001086294.1 or BCERE0016_RS21090 or WP_000358536.1 or WP_001019670.1 or BCERE0016_RS09335
   MetaNetX MNXR93919

7. 5-Nucleotidase (dUMP), EC 3.1.3.5, 3.1.3.89
   dUMP + H2O -> Deoxyuridine + phosphate  (cytosol)
   Genes: BCERE0016_RS15420 or BCERE0016_RS20570
   Rhea 29358; KEGG R02102; MetaNetX MNXR102028

8. NAD dependent dihydoorotic acid dehydrogenase
   (S)-dihydroorotate + NAD+ -> H+ + NADH + Orotate  (cytosol)
   Genes: 526979.3.4103_10.peg or 526979.3.4104_11.peg

9. Dihydropyrimidinase (5, 6-Dihydrouracil), EC 3.5.2.2
   5,6-dihydrouracil + H2O -> N-carbamoyl-beta-alaninate + H+  (cytosol)
   Genes: BCERE0016_RS16550 or BCERE0016_RS00805 or BCERE0016_RS10935
   Rhea 16124; KEGG R02269; MetaNetX MNXR97432

10. DUTP Diphosphatase, EC 3.6.1.-, 3.6.1.23, 3.6.1.9
   dUTP + H2O -> dUMP + H+ + Diphosphate  (cytosol)
   Genes: (BCERE0016_RS02675 or WP_000778214.1) or (WP_000796236.1 or BCERE0016_RS13775 or BCERE0016_RS03425 or BCERE0016_RS07050 or WP_001110150.1 or WP_001104269.1 or BCERE0016_RS01445 or WP_001280037.1 or WP_001107043.1)
   Rhea 10251; KEGG R02100; MetaNetX MNXR97822

11. 5-Methylcytosine aminohydrolase, EC 3.5.4.1
   5-Methylcytosine + H2O + H+ -> Ammonium + Thymine  (cytosol)
   Genes: BCERE0016_RS22605 or BCERE0016_RS22600
   MetaNetX MNXR83288

12. 5, 6-Dihydrothymine:NAD+ Oxidoreductase, EC 1.3.1.1
   H+ + NADH + Thymine -> 5,6-dihydrothymine + NAD+  (cytosol)
   Genes: WP_001228119.1 or BCERE0016_RS14495
   KEGG R01414; MetaNetX MNXR105323

13. Dihydropyrimidinase (Dihydrothymine), EC 3.5.2.2
   5,6-dihydrothymine + H2O -> 3-Ureidoisobutyrate + H+  (cytosol)
   Genes: BCERE0016_RS00805 or BCERE0016_RS10935 or BCERE0016_RS16550
   MetaNetX MNXR97433

14. 5-Nucleotidase (CMP), EC 3.1.3.5, 3.1.3.91
   CMP + H2O -> Cytidine + phosphate  (cytosol)
   Genes: BCERE0016_RS20570 or BCERE0016_RS15420
   Rhea 29370; KEGG R00511; MetaNetX MNXR102034

15. 5-Nucleotidase (dTMP), EC 3.1.3.35, 3.1.3.5, 3.1.3.89
   dTMP + H2O -> phosphate + Thymidine  (cytosol)
   Genes: BCERE0016_RS20570 or BCERE0016_RS15420
   Rhea 11083; KEGG R01569; MetaNetX MNXR102035

16. P1,P4-Bis(5-nucleosyl)-tetraphosphate nucleotidohydrolase, EC 3.6.1.17
   H2O + P1,P4-Bis(5-uridyl) tetraphosphate; UppppU <-> 2 H+ + UMP + UTP  (cytosol)
   Genes: BCERE0016_RS27200
   MetaNetX MNXR73713

17. 5-Nucleotidase (UMP), EC 3.1.3.5
   H2O + UMP -> phosphate + Uridine  (cytosol)
   Genes: BCERE0016_RS20570 or BCERE0016_RS15420
   Rhea 29362; KEGG R00963; MetaNetX MNXR102032

18. 5, 6-Dihydrouracil:NAD+ Oxidoreductase, EC 1.3.1.1
   5,6-dihydrouracil + NAD+ -> H+ + NADH + uracil  (cytosol)
   Genes: BCERE0016_RS14495 or WP_001228119.1
   MetaNetX MNXR5810

19. dCMP deaminase irreversible
   dCMP + H2O + H+ -> dUMP + Ammonium  (cytosol)
   Genes: BCERE0016_RS21445

20. Deoxycytidine Deaminase, EC 3.5.4.5
   Deoxycytidine + H2O + H+ -> Deoxyuridine + Ammonium  (cytosol)
   Genes: (BCERE0016_RS21090 or WP_001086294.1 or BCERE0016_RS09335 or WP_000358536.1 or WP_001019670.1) or BCERE0016_RS20170
   Rhea 13436; KEGG R02485; MetaNetX MNXR97207

21. 5-Nucleotidase (dCMP), EC 3.1.3.5, 3.1.3.89
   dCMP + H2O -> Deoxycytidine + phosphate  (cytosol)
   Genes: BCERE0016_RS20570 or BCERE0016_RS15420
   Rhea 29366; KEGG R01664; MetaNetX MNXR102033

22. ATP:Deoxycitidine 5-Phosphotransferase, EC 2.7.1.74
   ATP + Deoxycytidine -> ADP + dCMP + H+  (cytosol)
   Genes: WP_001053585.1
   MetaNetX MNXR1459

Genes: WP_000415887.1, BCERE0016_RS22605, BCERE0016_RS22600, BCERE0016_RS09335, WP_001019670.1, WP_000358536.1, WP_001086294.1, BCERE0016_RS21090, BCERE0016_RS20170, BCERE0016_RS21445, 526979.3.4103_10.peg, 526979.3.4104_11.peg, BCERE0016_RS16550, BCERE0016_RS00805, BCERE0016_RS10935, BCERE0016_RS02675, WP_000778214.1, WP_000796236.1, BCERE0016_RS13775, BCERE0016_RS03425, BCERE0016_RS07050, WP_001110150.1, WP_001104269.1, BCERE0016_RS01445, WP_001280037.1, WP_001107043.1, BCERE0016_RS15420, BCERE0016_RS20570, BCERE0016_RS20645, WP_001983022.1, WP_001243079.1, BCERE0016_RS09330, BCERE0016_RS27200, BCERE0016_RS14495, WP_001228119.1, WP_001053585.1

Subsystem: Pyrimidine catabolism